Path2Models BMID000000140945: Glyoxylate and dicarboxylate metabolism
Organism: Streptococcus pyogenes M1 GAS
14 reactions and 15 genes.
The model assigns no subsystems; reactions are grouped by the KEGG pathway of their KEGG reaction, so a group may be only a fragment of its pathway. Arrows are two-way because the pipeline did not curate directions.

1. Acetyl-CoA:acetyl-CoA C-acetyltransferase (MNXR341_i), EC 2.3.1.16, 2.3.1.9
   CoA + acetoacetyl-CoA(4-) ⇌ 2 acetyl-CoA(4-)  (intracellular)
   Genes: SPy_0140 or SPy_1637

2. acetyl-CoA:oxaloacetate C-acetyltransferase (thioester-hydrolysing) (MNXR1298_i), EC 2.3.3.1, 2.3.3.3, 4.1.3.7
   H2O + acetyl-CoA(4-) + oxaloacetate ⇌ H(+) + CoA + citrate  (intracellular)
   Genes: SPy_1186 or SPy_1188 or SPy_1189

3. citrate hydro-lyase (cis-aconitate-forming) (MNXR443_i), EC 4.2.1.3, 4.2.1.4
   H2O + cis-aconitate(3-) ⇌ citrate  (intracellular)

4. L-Glutamate:ammonia ligase (ADP-forming) (MNXR32767_i), EC 6.3.1.2
   H(+) + L-glutamine zwitterion + ADP + phosphate ⇌ NH4(+) + ATP + L-glutamate  (intracellular)
   Genes: SPy_1877 or MetaCyc_GJ81_1543_MONOMER

5. glycine synthase (MNXR2758_i), EC 1.4.4.2, 1.8.1.4, 2.1.2.10
   glycine + (6S)-5,6,7,8-tetrahydrofolate + NAD(+) ⇌ NADH(2-) + CO(2) + NH4(+) + (6R)-5,10-methylenetetrahydrofolate  (intracellular)
   Genes: MetaCyc_GJ81_850_MONOMER

6. Formate:NAD+ oxidoreductase (MNXR2200_i), EC 1.2.1.2
   formate + NAD(+) ⇌ NADH(2-) + CO(2)  (intracellular)
   Genes: MetaCyc_GJ81_1171_MONOMER

7. (S)-malate:NAD+ oxidoreductase (MNXR3464_i), EC 1.1.1.299, 1.1.1.37, 1.1.1.38
   H(+) + NADH(2-) + oxaloacetate ⇌ NAD(+) + (S)-malate  (intracellular)
   Genes: MetaCyc_GJ81_954_MONOMER

8. 5,10-Methylenetetrahydrofolate:glycine hydroxymethyltransferase (MNXR2619_i), EC 2.1.2.1
   (6R)-5,10-methylenetetrahydrofolate + H2O + glycine ⇌ L-serine + (6S)-5,6,7,8-tetrahydrofolate  (intracellular)
   Genes: SPy_1145 or MetaCyc_GJ81_948_MONOMER

9. L-Serine:glyoxylate aminotransferase (MNXR5465_i), EC 2.6.1.45
   L-serine + glyoxylate ⇌ glycine + 3-hydroxypyruvate  (intracellular)
   Genes: SPy_1145

10. 10-Formyltetrahydrofolate amidohydrolase (MNXR2317_i), EC 3.5.1.10
   H2O + 10-formyltetrahydrofolate(2-) ⇌ H(+) + formate + (6S)-5,6,7,8-tetrahydrofolate  (intracellular)

11. ATP:(R)-glycerate 3-phosphotransferase (MNXR2756_i), EC 2.7.1.31
   H(+) + 3-phospho-D-glycerate + ADP ⇌ D-glycerate + ATP  (intracellular)
   Genes: SPy_1903

12. 4-hydroxy-2-oxoglutarate glyoxylate-lyase (pyruvate-forming) (MNXR1487_i), EC 4.1.1.3, 4.1.2.14, 4.1.3.16
   pyruvate + glyoxylate ⇌ 4-hydroxy-2-oxoglutarate(2-)  (intracellular)
   Genes: SPy_0639

13. hydrogen-peroxide:hydrogen-peroxide oxidoreductase (MNXR1045_i), EC 1.11.1.21, 1.11.1.6
   2 H2O + dioxygen ⇌ 2 hydrogen peroxide  (intracellular)

14. (3R)-3-Hydroxybutanoyl-CoA hydro-lyase (MNXR154_i), EC 1.1.1.36, 4.2.1.55
   H2O + crotonoyl-CoA(4-) ⇌ (R)-3-hydroxybutanoyl-CoA(4-)  (intracellular)
   Genes: MetaCyc_GJ81_1452_MONOMER